One subsystem of SRR9222488.asm1 (Gibbons-Lab/2021_microbiome_course_data), a genome-scale metabolic model of an organism or community that the file does not name: 5 reactions and 10 genes.
The model file names no subsystems; reactions are grouped by the subsystem or pathway that their identifiers have in BiGG, VMH, KEGG or MetaCyc, so a group may be only a fragment of its pathway.

reaction | equation | compartment | EC | gene rule | PMID
Aminoacetone:oxygen oxidoreductase(deaminating)(flavin-containing) | Aminoacetone + H2O + O2 -> Hydrogen peroxide + Methylglyoxal + Ammonium | cytosol | 1.4.3.21, 1.4.3.4, 1.4.3.6 | - | -
Aldose reductase (methylglyoxal) | H+ + Methylglyoxal + Nicotinamide adenine dinucleotide phosphate - reduced -> Acetol cytosol + Nicotinamide adenine dinucleotide phosphate | cytosol | 1.1.1.- | k79_106_3 or k79_110_176 or k79_50_102 or k79_56_17 or k79_56_20 or k79_66_69 or k79_82_17 | -
D-Lactaldehyde:NAD+ 1-oxidoreductase | H+ + Methylglyoxal + Nicotinamide adenine dinucleotide - reduced -> D-Lactaldehyde + Nicotinamide adenine dinucleotide | cytosol | 1.1.1.78, 1.1.1.79 | k79_1_40 or k79_50_102 | -
Lacaldehyde reductase (R-propane-1,2-diol forming) | H+ + D-Lactaldehyde + Nicotinamide adenine dinucleotide - reduced <-> (R)-Propane-1,2-diol + Nicotinamide adenine dinucleotide | cytosol | 1.1.1.77 | k79_114_67 or k79_50_102 | -
Methylglyoxal synthase | Dihydroxyacetone phosphate -> Methylglyoxal + Phosphate | cytosol | 4.2.3.3 | k79_94_22 (can also be spontaneous) | -

Subsystem: Methylglyoxal Metabolism